iCHO3K_cho_generic_unblocked (LewisLabUCSD/iCHO3K): Nucleic acid degradation
Organism: an organism or community that the file does not name
8 reactions and 5 genes.
The model file names no subsystems; reactions are grouped by the subsystem or pathway that their identifiers have in BiGG, VMH, KEGG or MetaCyc, so a group may be only a fragment of its pathway.

- 3'-amp(2-) + h2o -> adenosine + phosphate in the lysosome. 3'-nucleotidase (AMP), lysosome (EC 3.1.3.6), encoded by 100756404 or 100763644 or 100751531 or 100768228 or 100757346.
- damp(2-) + h2o -> 2-deoxyadenosine + phosphate in the lysosome. 5'-nucleotidase (dAMP), lysosome (EC 3.1.3.5, 3.1.3.89), encoded by 100756404 or 100763644 or 100751531 or 100768228.
- amp c10h12n5o7p + h2o -> adenosine + phosphate in the lysosome. 5'-nucleotidase (AMP), lysosome (EC 3.1.3.5), encoded by 100756404 or 100763644 or 100751531 or 100768228.
- DGMP + h2o -> deoxyguanosine + phosphate in the lysosome. 5'-nucleotidase (dGMP), lysosomal (EC 3.1.3.5, 3.1.3.89), encoded by 100756404 or 100763644 or 100751531 or 100768228.
- gmp c10h12n5o8p + h2o -> guanosine + phosphate in the lysosome. 5'-nucleotidase (GMP), lysosome (EC 3.1.3.5), encoded by 100756404 or 100763644 or 100751531 or 100768228.
- h2o + ump c9h11n2o9p -> phosphate + uridine in the lysosome. 5'-nucleotidase (UMP), lysosome (EC 3.1.3.5), encoded by 100756404 or 100763644 or 100751531 or 100768228.
- DCMP + h2o -> 2'-deoxycytidine + phosphate in the lysosome. 5'-nucleotidase (dCMP), lysosomal (EC 3.1.3.5, 3.1.3.89), encoded by 100756404 or 100763644 or 100751531 or 100768228.
- dtmp c10h13n2o8p + h2o -> phosphate + thymidine c10h14n2o5 in the lysosome. 5'-nucleotidase (dTMP), lysosomal (EC 3.1.3.35, 3.1.3.5, 3.1.3.89), encoded by 100756404 or 100763644 or 100751531 or 100768228.

Genes: 100756404, 100763644, 100751531, 100768228, 100757346